Thiamine metabolism in Actinotignum schaalii
Subsystem of 59505.5 (emmamglass/ProbioticsAndWomensHealth), a genome-scale metabolic model of Actinotignum schaalii. It holds 4 reactions and 7 genes.
The model file names no subsystems; reactions are grouped by the subsystem or pathway that their identifiers have in BiGG, VMH, KEGG or MetaCyc, so a group may be only a fragment of its pathway.
Gene identifiers with a prefix, such as parr:EOJ32_09360, appear to be sequence matches in KEGG and can belong to other species.

1. Thiamine Pyrophosphokinase, EC 2.7.6.2
   Thiamin + ATP <=> TPP + AMP + H+  (cytosol)
   Genes: parr:EOJ32_09360

2. Thiamin Diphosphate Phosphohydrolase, EC 3.6.1.15
   H2O + TPP <=> Phosphate + H+ + Thiamine phosphate  (cytosol)
   Genes: acto:C3V41_09420 or psuu:Psuf_007680 or asg:FB03_08270

3. Rxnqt-4191.D, EC 3.1.3.-, 3.1.3.100, 3.1.3.2
   Thiamine phosphate + H2O => Phosphate + H+ + Thiamin  (cytosol)
   Genes: acto:C3V41_09420 or psuu:Psuf_007680 or asg:FB03_08270 or llm:llmg_1854 or avu:BK816_01545

4. ATP:thiamin-phosphate phosphotransferase, EC 2.7.4.16
   ATP + Thiamine phosphate => ADP + TPP  (cytosol)
   Genes: asg:FB03_02895